Methylglyoxal Metabolism in an organism or community that the file does not name
Subsystem of SRR9275340.asm1 (Gibbons-Lab/2021_microbiome_course_data), a genome-scale metabolic model of an organism or community that the file does not name. It holds 4 reactions and 6 genes.
The model file names no subsystems; reactions are grouped by the subsystem or pathway that their identifiers have in BiGG, VMH, KEGG or MetaCyc, so a group may be only a fragment of its pathway.

reaction | equation | compartment | EC | gene rule | PMID
MGSA: Methylglyoxal synthase | Dihydroxyacetone phosphate -> Methylglyoxal + Phosphate | cytosol | 4.2.3.3 | k141_141_368 (can also be spontaneous) | -
ALR2: Aldose reductase (methylglyoxal) | H+ + Methylglyoxal + NADPH -> Acetol cytosol + NADP+ | cytosol | 1.1.1.- | k141_105_18 or k141_141_100 or k141_161_24 or k141_50_1 | -
LALDO2x: D-Lactaldehyde:NAD+ 1-oxidoreductase | H+ + Methylglyoxal + NADH -> D-Lactaldehyde + NAD+ | cytosol | 1.1.1.78, 1.1.1.79 | k141_161_24 or k141_50_1 | -
LCARR: Lacaldehyde reductase (R-propane-1,2-diol forming) | H+ + D-Lactaldehyde + NADH <-> (R)-Propane-1,2-diol + NAD+ | cytosol | 1.1.1.77 | k141_141_402 or k141_161_24 | -

Genes: k141_105_18, k141_141_100, k141_161_24, k141_50_1, k141_141_402, k141_141_368